One subsystem of miBC2022_Adlercreutzia_aquisgranensis_DSM108611-draft (thh32/MiMiC2), a genome-scale metabolic model of an organism or community that the file does not name: 6 reactions and 3 genes.

1. acetyl-CoA:L-serine O-acetyltransferase, EC 2.3.1.30
   L-Serine + Acetyl-CoA -> CoA + O-Acetyl-L-serine  (cytosol)
   Genes: NODE_11_length_131624_cov_385.780763_106279_105464

2. O3-acetyl-L-serine:hydrogen-sulfide 2-amino-2-carboxyethyltransferase, EC 2.5.1.47
   O-Acetyl-L-serine + H2S -> Acetate + L-Cysteine  (cytosol)
   Genes: NODE_1_length_350646_cov_409.063520_50277_51200

3. O3-Acetyl-L-serine acetate-lyase (adding hydrogen sulfide), EC 2.5.1.47
   O-Acetyl-L-serine + H2S2O3 <-> H+ + Acetate + S-sulfocysteine  (cytosol)
   Genes: NODE_1_length_350646_cov_409.063520_50277_51200 or NODE_3_length_224018_cov_390.624977_101967_100753

4. cysteine synthase (Selenide), EC 2.5.1.47
   O-Acetyl-L-serine + Selenide <-> H+ + Acetate + L-Selenocysteine  (cytosol)
   Genes: NODE_1_length_350646_cov_409.063520_50277_51200

5. O3-Acetyl-L-serine acetate-lyase (adding hydrogen sulfide), EC 2.5.1.47
   O-Acetyl-L-serine + Selenide -> H+ + Acetate + Selenocysteine  (cytosol)
   Genes: NODE_1_length_350646_cov_409.063520_50277_51200

6. O3-acetyl-L-serine:thiosulfate 2-amino-2-carboxyethyltransferase (reducing, L-cysteine-forming), EC 2.5.1.47
   O-Acetyl-L-serine + H2S2O3 + trdrd -> H+ + Acetate + L-Cysteine + Sulfite + trdox  (cytosol)
   Genes: NODE_1_length_350646_cov_409.063520_50277_51200 or NODE_3_length_224018_cov_390.624977_101967_100753

Subsystem: L-cysteine biosynthesis I